A KEGG organism pathway
Organism: Rhodococcus sp. WB1 (Prokaryotes > Bacteria > Actinomycetota > Rhodococcus)
Genes are placed on KEGG's reference pathway by orthology. The organism may not use every step.

Reaction sequence 1:
(1) L-Glutamate => 4-Aminobutanoate. L-Glutamate <=> 4-Aminobutanoate + CO2 (R00261, EC 4.1.1.15). Catalysed by glutamate decarboxylase: A4U64_24695.
(2) 4-Aminobutanoate <=> Succinate semialdehyde. 4-Aminobutanoate + 2-Oxoglutarate <=> Succinate semialdehyde + L-Glutamate (R01648, EC 2.6.1.19). Catalysed by 4-aminobutyrate aminotransferase / (S)-3-amino-2-methylpropionate transaminase / 5-aminovalerate transaminase: A4U64_02685, A4U64_24920.
(3) Succinate semialdehyde => Succinate. Succinate semialdehyde + NAD+ + H2O <=> Succinate + NADH + H+ (R00713, EC 1.2.1.16). Catalysed by succinate-semialdehyde dehydrogenase / glutarate-semialdehyde dehydrogenase: A4U64_02680, A4U64_17795, A4U64_24005. Alternatively: Succinate semialdehyde + NADP+ + H2O <=> Succinate + NADPH + H+ (R00714, EC 1.2.1.16, 1.2.1.79). Catalysed by succinate-semialdehyde dehydrogenase / glutarate-semialdehyde dehydrogenase: A4U64_02680, A4U64_17795, A4U64_24005.

Reaction sequence 2 (genes listed for only part of it):
(1) Acetyl-CoA <=> Acetoacetyl-CoA. 2 Acetyl-CoA <=> CoA + Acetoacetyl-CoA (R00238, EC 2.3.1.9). Catalysed by acetyl-CoA C-acetyltransferase: A4U64_00315, A4U64_00490, A4U64_02140, A4U64_14350, A4U64_14865, A4U64_17345, A4U64_19025, A4U64_20365, A4U64_20595, A4U64_22260, A4U64_25055, A4U64_25985, A4U64_26145, A4U64_26185.
(2) Acetoacetyl-CoA + Acetyl-CoA => (S)-3-Hydroxy-3-methylglutaryl-CoA. Reaction R01978. No gene is listed for this step.
(3) (S)-3-Hydroxy-3-methylglutaryl-CoA => Acetoacetate + Acetyl-CoA. (S)-3-Hydroxy-3-methylglutaryl-CoA <=> Acetyl-CoA + Acetoacetate (R01360, EC 4.1.3.4). Catalysed by hydroxymethylglutaryl-CoA lyase: A4U64_15725.
(4) Acetoacetate <=> (R)-3-Hydroxybutanoate. (R)-3-Hydroxybutanoate + NAD+ <=> Acetoacetate + NADH + H+ (R01361, EC 1.1.1.30). Catalysed by 3-hydroxybutyrate dehydrogenase: A4U64_22765.
(5) From the product of step 3: Acetoacetate => Acetone. Reaction R01366. No gene is listed for this step.

Further reactions:
- Acetoacetate <=> Acetoacetyl-CoA. Succinyl-CoA + Acetoacetate <=> Succinate + Acetoacetyl-CoA (R00410, EC 2.8.3.5). Catalysed by 3-oxoacid CoA-transferase subunit A: A4U64_00345, A4U64_00675, A4U64_20355; 3-oxoacid CoA-transferase subunit B: A4U64_00350, A4U64_00670, A4U64_20360.
- Acetoacetate => Acetoacetyl-CoA. ATP + Acetoacetate + CoA <=> AMP + Diphosphate + Acetoacetyl-CoA (R01357, EC 6.2.1.16). Catalysed by acetoacetyl-CoA synthetase: A4U64_06390.
- Propan-2-ol <=> Acetone. Propan-2-ol + NAD+ <=> Acetone + NADH + H+ (R10703, EC 1.1.1.-). Catalysed by alcohol dehydrogenase: A4U64_15445; NAD+-dependent secondary alcohol dehydrogenase Adh1: A4U64_24900.
- Methyl acetate => Methanol. Methyl acetate + H2O <=> Acetate + Methanol (R10705, EC 3.1.1.114). Catalysed by methyl acetate hydrolase: A4U64_05305.
- Succinate <=> Fumarate. Quinone + Succinate <=> Hydroquinone + Fumarate (R02164, EC 1.3.5.1). Catalysed by succinate dehydrogenase flavoprotein subunit: A4U64_07050, A4U64_09730; succinate dehydrogenase iron-sulfur subunit: A4U64_07045, A4U64_09735; succinate dehydrogenase cytochrome b subunit: A4U64_07060; succinate dehydrogenase membrane anchor subunit: A4U64_07055.
- (R)-Malate <=> Pyruvate. (R)-Malate + NAD+ <=> Pyruvate + CO2 + NADH + H+ (R00215, EC 1.1.1.83). Catalysed by tartrate dehydrogenase/decarboxylase / D-malate dehydrogenase: A4U64_21030.
- Pyruvate => (S)-2-Acetolactate. (S)-2-Acetolactate + CO2 <=> 2 Pyruvate (R00226, EC 2.2.1.6). Catalysed by acetolactate synthase I/II/III large subunit: A4U64_00280, A4U64_08360, A4U64_09555; acetolactate synthase I/III small subunit: A4U64_08365.
- (R)-Acetoin <=> (R,R)-Butane-2,3-diol. (R,R)-Butane-2,3-diol + NAD+ <=> (R)-Acetoin + NADH + H+ (R02946, EC 1.1.1.4). Catalysed by (R,R)-butanediol dehydrogenase / meso-butanediol dehydrogenase / diacetyl reductase: A4U64_00580; meso-butanediol dehydrogenase / (S,S)-butanediol dehydrogenase / diacetyl reductase: A4U64_23465.
- Diacetyl => (R)-Acetoin. (R)-Acetoin + NAD+ <=> Diacetyl + NADH + H+ (R02855, EC 1.1.1.303). Catalysed by (R,R)-butanediol dehydrogenase / meso-butanediol dehydrogenase / diacetyl reductase: A4U64_00580; meso-butanediol dehydrogenase / (S,S)-butanediol dehydrogenase / diacetyl reductase: A4U64_23465.
- Diacetyl => (S)-Acetoin. Diacetyl + NADH + H+ <=> (S)-Acetoin + NAD+ (R09078, EC 1.1.1.304). Catalysed by meso-butanediol dehydrogenase / (S,S)-butanediol dehydrogenase / diacetyl reductase: A4U64_23465.
- (S)-Acetoin <=> (S,S)-Butane-2,3-diol. (S,S)-Butane-2,3-diol + NAD+ <=> (S)-Acetoin + NADH + H+ (R03707, EC 1.1.1.76). Catalysed by meso-butanediol dehydrogenase / (S,S)-butanediol dehydrogenase / diacetyl reductase: A4U64_23465.
- Pyruvate => Acetyl-CoA. 2 Reduced ferredoxin + Acetyl-CoA + CO2 + 2 H+ <=> 2 Oxidized ferredoxin + Pyruvate + CoA (R01196, EC 1.2.7.1, 1.2.7.11). Catalysed by 2-oxoglutarate/2-oxoacid ferredoxin oxidoreductase subunit alpha: A4U64_26465; 2-oxoglutarate/2-oxoacid ferredoxin oxidoreductase subunit beta: A4U64_26470; pyruvate-ferredoxin/flavodoxin oxidoreductase: A4U64_01010.
- Butanal => Butanoyl-CoA. Butanal + CoA + NAD+ <=> Butanoyl-CoA + NADH + H+ (R01172, EC 1.2.1.10). Catalysed by acetaldehyde dehydrogenase / alcohol dehydrogenase: A4U64_10615; acetaldehyde dehydrogenase: A4U64_02475, A4U64_15210, A4U64_16410, A4U64_20880.
- Crotonoyl-CoA <=> (S)-3-Hydroxybutanoyl-CoA. (S)-3-Hydroxybutanoyl-CoA <=> Crotonoyl-CoA + H2O (R03026, EC 4.2.1.150, 4.2.1.17). Catalysed by enoyl-CoA hydratase: A4U64_08185, A4U64_14595; short-chain-enoyl-CoA hydratase: A4U64_18135; 3-hydroxyacyl-CoA dehydrogenase / enoyl-CoA hydratase / 3-hydroxybutyryl-CoA epimerase: A4U64_22255.
- (S)-3-Hydroxybutanoyl-CoA <=> Acetoacetyl-CoA. (S)-3-Hydroxybutanoyl-CoA + NAD+ <=> Acetoacetyl-CoA + NADH + H+ (R01975, EC 1.1.1.35). Catalysed by 3-hydroxyacyl-CoA dehydrogenase / enoyl-CoA hydratase / 3-hydroxybutyryl-CoA epimerase: A4U64_22255.
- (S)-3-Hydroxybutanoyl-CoA <=> Acetoacetyl-CoA. (S)-3-Hydroxybutanoyl-CoA + NADP+ <=> Acetoacetyl-CoA + NADPH + H+ (R01976, EC 1.1.1.157). Catalysed by 3-hydroxybutyryl-CoA dehydrogenase: A4U64_00750, A4U64_01235, A4U64_03165, A4U64_04955, A4U64_18095.
- (S)-3-Hydroxybutanoyl-CoA <=> (R)-3-Hydroxybutanoyl-CoA (R03276, EC 5.1.2.3). Catalysed by 3-hydroxyacyl-CoA dehydrogenase / enoyl-CoA hydratase / 3-hydroxybutyryl-CoA epimerase: A4U64_22255.
- (R)-3-Hydroxybutanoyl-CoA <=> Acetoacetyl-CoA. (R)-3-Hydroxybutanoyl-CoA + NADP+ <=> Acetoacetyl-CoA + NADPH + H+ (R01977, EC 1.1.1.36). Catalysed by acetoacetyl-CoA reductase: A4U64_15475.
- (R)-3-Hydroxybutanoyl-CoA <=> Poly-beta-hydroxybutyrate. n (R)-3-Hydroxybutanoyl-CoA <=> Poly-beta-hydroxybutyrate + n CoA (R04254, EC 2.3.1.304). Catalysed by poly[(R)-3-hydroxyalkanoate] polymerase subunit PhaC: A4U64_01800, A4U64_02985, A4U64_09820, A4U64_20000.
- Succinyl-CoA <=> Succinate. Succinyl-CoA + Acetate <=> Acetyl-CoA + Succinate (R10343, EC 2.8.3.18). Catalysed by succinyl-CoA:acetate CoA-transferase: A4U64_13545.
- meso-2,3-Butanediol <=> (S)-Acetoin. meso-2,3-Butanediol + NAD+ <=> (S)-Acetoin + NADH + H+ (R10504, EC 1.1.1.-). Catalysed by (R,R)-butanediol dehydrogenase / meso-butanediol dehydrogenase / diacetyl reductase: A4U64_00580.
- meso-2,3-Butanediol <=> (R)-Acetoin. meso-2,3-Butanediol + NAD+ <=> (R)-Acetoin + NADH + H+ (R10505, EC 1.1.1.-). Catalysed by meso-butanediol dehydrogenase / (S,S)-butanediol dehydrogenase / diacetyl reductase: A4U64_23465.
- Propane => Propan-2-ol. Propane + NADH + H+ + Oxygen <=> Propan-2-ol + NAD+ + H2O (R10702, EC 1.14.13.227). Catalysed by propane 2-monooxygenase large subunit: A4U64_24870; propane 2-monooxygenase small subunit: A4U64_24880; propane monooxygenase reductase component: A4U64_24875; propane monooxygenase coupling protein: A4U64_24885.

This pathway is Butanoate metabolism - Rhodococcus sp. WB1.
KEGG pathway rhow00650
Class: Metabolism > Carbohydrate metabolism

Modules complete in this genome:
- GABA (gamma-Aminobutyrate) shunt (M00027)
